One subsystem of Model Exported from COBRA Toolbox (emilpaulitz/PCM), a genome-scale metabolic model of an organism or community that the file does not name: 8 reactions and 6 genes.

1. 7,8-dihydroneopterin glycolaldehyde-lyase [6-(hydroxymethyl)-7,8-dihydropterin-forming]
   7,8-Dihydroneopterin => Glycolaldehyde + 6-(Hydroxymethyl)-7,8-dihydropterin  (chloroplast)
   Note: Evidence and GPR from Uniprot or BRENDA

2. 7,8-dihydroneopterin 3'-triphosphate diphosphohydrolase
   H2O, water + 7,8-Dihydroneopterin 3'-triphosphate => Diphosphate, Pyrophosphate + 3 H+, proton + Dihydroneopterin phosphate  (chloroplast)
   Note: Evidence and GPR from Uniprot or BRENDA

3. chorismate:L-glutamine aminotransferase; 2.6.1.85
   Glutamine + H+, proton + Chorismate => Glutamate + 4-Amino-4-deoxychorismate  (chloroplast)
   Genes: ATSus_1_2G28100

4. 4-amino-4-deoxychorismate pyruvate-lyase; 4.1.3.38
   4-Amino-4-deoxychorismate => Pyruvate + H+, proton + 4-Aminobenzoate; p-ABA  (chloroplast)
   Genes: ATSus_1_1G32880 and ATSus_1_2G28860 and At3g55870

5. (7,8-dihydropterin-6-yl)methyl diphosphate:4-aminobenzoate 2-amino-4-hydroxy-7,8-dihydropteridine-6-methenyltransferase
   4-Aminobenzoate; p-ABA + 6-Hydroxymethyl-7,8-dihydropterin diphosphate => Diphosphate, Pyrophosphate + 3 H+, proton + Dihydropteroate  (chloroplast)
   Note: Evidence and GPR from Uniprot or BRENDA

6. 4-amino-4-deoxychorismate pyruvate-lyase; 4.1.3.38
   4-Amino-4-deoxychorismate => Pyruvate + H+, proton + 4-Aminobenzoate; p-ABA  (chloroplast)
   Genes: ATSus_1_1G32880 and ATSus_1_2G28860 and At5g05730

7. 4-amino-4-deoxychorismate pyruvate-lyase; 4.1.3.38
   4-Amino-4-deoxychorismate => Pyruvate + H+, proton + 4-Aminobenzoate; p-ABA  (chloroplast)
   Genes: ATSus_1_2G28860 and ATSus_1_5G56550 and At3g55870

8. 4-amino-4-deoxychorismate pyruvate-lyase; 4.1.3.38
   4-Amino-4-deoxychorismate => Pyruvate + H+, proton + 4-Aminobenzoate; p-ABA  (chloroplast)
   Genes: ATSus_1_2G28860 and ATSus_1_5G56550 and At5g05730

Subsystem: MetaCyc:tetrahydrofolate biosynthesis II